One subsystem of SRR9219861.asm1 (Gibbons-Lab/2021_microbiome_course_data), a genome-scale metabolic model of an organism or community that the file does not name: 10 reactions and 8 genes.
The model file names no subsystems; reactions are grouped by the subsystem or pathway that their identifiers have in BiGG, VMH, KEGG or MetaCyc, so a group may be only a fragment of its pathway.

- H2O + Lactose-6-phosphate ⇌ D-Galactose 6-phosphate + Beta-D-Glucose in the cytosol. 6-phospho-beta-galactosidase, encoded by k141_62_55.
- ATP + Beta-D-Glucose → ADP + Beta D glucose 6 phosphate + H+ in the cytosol. ATP D-glucose 6-phosphotransferase, encoded by k141_285_30.
- Arbutin 6-phosphate + H2O → Beta D glucose 6 phosphate + Hydroquinone in the cytosol. Arbutin 6-phosphate glucohydrolase, encoded by k141_132_24.
- Acetate + ATP → Acetyl adenylate + Diphosphate in the cytosol. Acetate CoA ligase AMP-forming, encoded by k141_113_112.
- Acetyl adenylate + CoA ⇌ Acetyl-CoA + AMP in the cytosol. Acetyl adenylate CoA ligase AMP-forming, encoded by k141_113_112.
- ATP + D-Glucose → ADP + D-Glucose 6-phosphate + H+ in the cytosol. Hexokinase (D-glucose:ATP), encoded by k141_285_30.
- ATP + D-Fructose → ADP + D-Fructose 6-phosphate + H+ in the cytosol. Hexokinase (D-fructose:ATP), encoded by k141_152_24.
- ATP + Deamino-NAD+ + Ammonium → AMP + NAD+ + Diphosphate + H+ in the cytosol. NAD synthase (nh3), encoded by k141_113_48.
- ATP + D-Ribose → ADP + Alpha-D-Ribose 5-phosphate + H+ in the cytosol. Ribokinase reversible, encoded by k141_80_6.
- ATP + D-Tagatose 6-phosphate → ADP + D-Tagatose 1,6-biphosphate + H+ in the cytosol. Tagatose-6-phosphate kinase, encoded by k141_152_22.

Genes: k141_62_55, k141_113_112, k141_132_24, k141_285_30, k141_152_24, k141_113_48, k141_80_6, k141_152_22

Subsystem: Carbohydrate Metabolism